# Cardiolipin Biosynthesis CL(16:0/16:0/a-25:0/a-25:0) (SMP0301533)

Organism: Mus musculus
Category: Metabolite Pathway / Metabolic

## Description
Cardiolipin (CL) is an important component of the inner mitochondrial membrane where it constitutes about 20% of the total lipid composition. It is essential for the optimal function of numerous enzymes that are involved in mitochondrial energy metabolism (Wikipedia). Cardiolipin biosynthesis occurs mainly in the mitochondria, but there also exists an alternative synthesis route for CDP-diacylglycerol that takes place in the endoplasmic reticulum. This second route may supplement this pathway. All membrane-localized enzymes are coloured dark green in the image. First, dihydroxyacetone phosphate (or glycerone phosphate) from glycolysis is used by the cytosolic enzyme glycerol-3-phosphate dehydrogenase [NAD(+)] to synthesize sn-glycerol 3-phosphate. Second, the mitochondrial outer membrane enzyme glycerol-3-phosphate acyltransferase esterifies an acyl-group to the sn-1 position of sn-glycerol 3-phosphate to form 1-acyl-sn-glycerol 3-phosphate (lysophosphatidic acid or LPA). Third, the enzyme 1-acyl-sn-glycerol-3-phosphate acyltransferase converts LPA into phosphatidic acid (PA or 1,2-diacyl-sn-glycerol 3-phosphate) by esterifying an acyl-group to the sn-2 position of the glycerol backbone. PA is then transferred to the inner mitochondrial membrane to continue cardiolipin synthesis. Fourth, magnesium-dependent phosphatidate cytidylyltransferase catalyzes the conversion of PA into CDP-diacylglycerol. Fifth, CDP-diacylglycerol--glycerol-3-phosphate 3-phosphatidyltransferase synthesizes phosphatidylglycerophosphate (PGP). Sixth, phosphatidylglycerophosphatase and protein-tyrosine phosphatase dephosphorylates PGP to form phosphatidylglycerol (PG). Last, cardiolipin synthase catalyzes the synthesis of cardiolipin by transferring a phosphatidyl group from a second CDP-diacylglycerol to PG. It requires a divalent metal cation cofactor.

## Reactions among these elements
1. Dihydroxyacetone phosphate + NADH => Glycerol 3-phosphate + NAD; enzyme: Glycerol-3-phosphate dehydrogenase [NAD(+)], cytoplasmic (Gpd1)

## Proteins
Glycerol-3-phosphate dehydrogenase [NAD(+)], cytoplasmic (Gpd1, P13707); Glycerol-3-phosphate dehydrogenase [NAD(+)], cytoplasmic (Gpd1, Q5DTS5); 1-Acyl-sn-glycerol-3-phosphate acyltransferase epsilon (Agpat5, Q9D1E8); 1-acyl-sn-glycerol-3-phosphate acyltransferase epsilon (Agpat5, Q8CGN6); Phosphatidate cytidylyltransferase 2 (Cds2, Q99L43); Phosphatidate cytidylyltransferase 2 (Cds2, Q6NSU1); CDP-diacylglycerol--glycerol-3-phosphate 3-phosphatidyltransferase, mitochondrial (Pgs1, Q8BHF7); CDP-diacylglycerol--glycerol-3-phosphate 3-phosphatidyltransferase, mitochondrial (Pgs1, Q8R4R7); Phosphatidylglycerophosphatase and protein-tyrosine phosphatase 1 (Ptpmt1, Q66GT5); Phosphatidylglycerophosphatase and protein-tyrosine phosphatase 1 (Ptpmt1, Q9D622); Glycerol-3-phosphate acyltransferase; Cardiolipin synthase

## Genes in the diagram
Gpam, Crls1

## Metabolites
CDP-DG(14:0/14:0); CDP-DG(16:0/14:0); Coenzyme A; Cytidine monophosphate; Cytidine triphosphate; Dihydroxyacetone phosphate; Glycerol 3-phosphate; Hydrogen Ion; LysoPA(16:0/0:0); NAD; NADH; Oleoyl-CoA; PA(16:0/14:0); PG(16:0/16:0); PGP(16:0/14:0); Phosphate; Pyrophosphate; Tetradecanoyl-CoA ; Water

## References
PMID 3027100, PMID 3755721, PMID 3015943, PMID 1721057, PMID 16682971, PMID 16141072